One subsystem of Shigella flexneri 2a str. 2457T_GCF_000007405.1.seed (wupeng1998/PEAR), a genome-scale metabolic model of Shigella flexneri 2a str. 2457T: 7 reactions and 6 genes.
The model file names no subsystems; reactions are grouped by the subsystem or pathway that their identifiers have in BiGG, VMH, KEGG or MetaCyc, so a group may be only a fragment of its pathway.

reaction | equation | compartment | EC | gene rule | PMID
1,4-dihydroxy-2-naphthoate octaprenyltransferase | 1-4-Dihydroxy-2-naphthoate + Farnesylfarnesylgeraniol -> CO2 + PPi + 2-Demethylmenaquinol 8 | cytosol | 2.5.1.74 | WP_005050436.1 | -
S-adenosylmethione:2-demthylmenaquinole methyltransferase (menaquinone 8) | S-Adenosyl-L-methionine + 2-Demethylmenaquinol 8 <-> S-Adenosyl-homocysteine + H+ + Menaquinol 8 | cytosol | 2.1.1.163 | WP_000227958.1 | -
5-demethylubiquinone-8 methyltransferase | S-Adenosyl-L-methionine + 2-Octaprenyl-3-methyl-5-hydroxy-6-methoxy-1,4-benzoquinol <-> S-Adenosyl-homocysteine + H+ + Ubiquinol-8 | cytosol | 2.1.1.64 | WP_000990752.1 | -
2-Octaprenyl-6-methoxy-benzoquinol methylase | S-Adenosyl-L-methionine + 2-Octaprenyl-6-methoxy-1,4-benzoquinol <-> S-Adenosyl-homocysteine + H+ + 2-Octaprenyl3-methyl-6-methoxy- 1,4-benzoquinol | cytosol | 2.1.1.201 | WP_000227958.1 | -
GTP 7,8-8,9-dihydrolase | H2O + GTP -> Formate + H+ + 7,8-Dihydroneopterin 3'-triphosphate | cytosol | 3.5.4.16 | WP_001139613.1 | -
rxn00418 | ATP + L-Serine -> PPi + (L-Seryl)adenylate | cytosol | 2.7.7.- | WP_000077741.1 | -
ATP:2,3-dihydroxybenzoate adenylyltransferase | ATP + 2,3-Dihydroxybenzoate -> PPi + (2,3-Dihydroxybenzoyl)adenylate | cytosol | 2.7.7.58 | WP_000026773.1 | -

Genes: WP_005050436.1, WP_000990752.1, WP_001139613.1, WP_000077741.1, WP_000227958.1, WP_000026773.1

Subsystem: superpathway of chorismate metabolism